Miscellaneous in Parabacteroides goldsteinii dnLKV18
Subsystem of AGORA 1.03 Parabacteroides goldsteinii dnLKV18, a genome-scale metabolic model of Parabacteroides goldsteinii dnLKV18. It holds 3 reactions and 2 genes.

- CO2 + H2O ⇌ H+ + Bicarbonate in the cytosol. Carboxylic Acid Dissociation, encoded by g.31352.CDS.95.
- H2O + triphosphate(5-) → H+ + phosphate + Diphosphate in the cytosol. Inorganic Triphosphatase (EC 3.6.1.25), no gene assigned.
- Hydrogen peroxide + methanol → formaldehyde + 2 H2O in the cytosol. Peroxidase (Multiple Substrates) (EC 1.11.1.21, 1.11.1.6, 1.11.1.7), encoded by g.31352.CDS.265.

Genes: g.31352.CDS.95, g.31352.CDS.265